One subsystem of AGORA 1.03 Shigella sonnei Ss046, a genome-scale metabolic model of Shigella sonnei Ss046: 3 reactions and 3 genes.

reaction | equation | compartment | EC | gene rule | PMID
Carboxylic Acid Dissociation | CO2 + H2O <=> H+ + Bicarbonate | cytosol | - | g.720.peg.401 | -
Inorganic Triphosphatase | H2O + triphosphate(5-) => H+ + phosphate + Diphosphate | cytosol | 3.6.1.25 | - | -
Peroxidase (Multiple Substrates) | Hydrogen peroxide + methanol => formaldehyde + 2 H2O | cytosol | 1.11.1.21, 1.11.1.6, 1.11.1.7 | (g.720.peg.4808 or g.720.peg.233) or g.720.peg.4808 | -

Genes: g.720.peg.401, g.720.peg.4808, g.720.peg.233

Subsystem: Miscellaneous